Pathway: Pinene, camphor and geraniol degradation - Bacillus subtilis subsp. subtilis JH642
KEGG pathway bsul00907
Organism: Bacillus subtilis subsp. subtilis JH642 (Prokaryotes > Bacteria > Bacilli > Bacillus)
Derived from the reference map by orthology, which does not show that the pathway is active here.
Class: Metabolism > Metabolism of terpenoids and polyketides

## Reactions
  3-Hydroxy-3-(4-methylpent-3-en-1-yl)glutaryl-CoA => 7-Methyl-3-oxo-6-octenoyl-CoA. 3-Hydroxy-3-(4-methylpent-3-en-1-yl)glutaryl-CoA <=> 7-Methyl-3-oxo-6-octenoyl-CoA + Acetate (R08090, EC 4.1.3.4). Catalysed by hydroxymethylglutaryl-CoA lyase: yngG (BSUA_01961).
  7-Methyl-3-oxo-6-octenoyl-CoA => 5-Methylhex-4-enoyl-CoA. 7-Methyl-3-oxo-6-octenoyl-CoA + CoA <=> 5-Methylhex-4-enoyl-CoA + Acetyl-CoA (R08091, EC 2.3.1.16). Catalysed by acetyl-CoA acyltransferase: fadA (BSUA_03504).
  5-Methyl-3-oxo-4-hexenoyl-CoA => 3-Methylcrotonyl-CoA. 5-Methyl-3-oxo-4-hexenoyl-CoA + CoA <=> 3-Methylcrotonyl-CoA + Acetyl-CoA (R08095, EC 2.3.1.16). Catalysed by acetyl-CoA acyltransferase: fadA.
